AGORA2 Streptococcus mutans NVAB: Starch and sucrose metabolism
Organism: Streptococcus mutans NVAB
20 reactions and 14 genes.

1. Amylomaltase (maltotriose) (AMALT1), EC 2.4.1.25
   Maltose + maltotriose => D-glucose + Maltotetraose  (cytosol)
   Genes: SMU53_RS07800
   MetaNetX MNXR94163

2. beta-glucosidase (methyl-alpha-D-glucoside) (MADGBG), EC 3.2.1.21
   H2O + alpha-Methyl-D-glucoside <=> D-glucose + methanol  (cytosol)
   Genes: SMU53_RS06385
   MetaNetX MNXR94312

3. beta-glucosidase (MBDGBG), EC 3.2.1.21
   H2O + beta-Methylglucoside <=> D-glucose + methanol  (cytosol)
   Genes: SMU53_RS06385
   MetaNetX MNXR94313

4. Sucrose:sucrose 1F-beta-D-fructosyltransferase (S1FBFRCTSLT)
   2 Sucrose <=> 1F-beta-D-Fructosylsucrose + D-glucose  (cytosol)
   Genes: I6L88_RS06755 [WP_002267026.1] or SMU53_RS05835

5. Amylomaltase (maltotetraose) (AMALT2), EC 2.4.1.25
   Maltose + Maltotetraose => D-glucose + maltopentaose  (cytosol)
   Genes: SMU53_RS07800
   MetaNetX MNXR94164

6. Amylomaltase (maltopentaose) (AMALT3), EC 2.4.1.25
   Maltose + maltopentaose => D-glucose + Maltohexaose  (cytosol)
   Genes: SMU53_RS07800
   MetaNetX MNXR94165

7. Amylomaltase (maltohexaose) (AMALT4), EC 2.4.1.25
   Maltose + Maltohexaose => D-glucose + maltoheptaose  (cytosol)
   Genes: SMU53_RS07800
   MetaNetX MNXR94166

8. Maltodextrin phosphorylase (maltoheptaose) (MLTP3), EC 2.4.1.1
   maltoheptaose + phosphate <=> D-Glucose 1-phosphate + Maltohexaose  (cytosol)
   Genes: SMU53_RS07795 or I6L88_RS01920 [WP_002273865.1]
   MetaNetX MNXR39736

9. 3 phospho D glyceroyl phosphate alpha D glucose 1 phosphate 6 phosphotransferase (G16BPS)
   3-Phospho-D-glyceroyl phosphate + D-Glucose 1-phosphate <=> 3-Phospho-D-glycerate + Alpha-D-Glucose 1,6-bisphosphate  (cytosol)
   Genes: SMU53_RS04840
   MetaNetX MNXR33785

10. Maltodextrin phosphorylase (maltopentaose) (MLTP1), EC 2.4.1.1
   maltopentaose + phosphate <=> D-Glucose 1-phosphate + Maltotetraose  (cytosol)
   Genes: I6L88_RS01920 [WP_002273865.1] or SMU53_RS07795
   MetaNetX MNXR83380

11. Maltodextrin phosphorylase (maltohexaose) (MLTP2), EC 2.4.1.1
   Maltohexaose + phosphate <=> D-Glucose 1-phosphate + maltopentaose  (cytosol)
   Genes: I6L88_RS01920 [WP_002273865.1] or SMU53_RS07795
   MetaNetX MNXR39735

12. Alpha-Amylase, Extracellular (Strch1 -> Strch2) (AMY1e)
   8 H2O + starch, structure 1 (1,6-{7[1,4-Glc], 4[1,4-Glc]}) => 8 D-glucose + starch, structure 2 (1,6-{2[1,4-Glc], [1,4-Glc]})  (extracellular space)
   MetaNetX MNXR95832

13. Oligo-1, 6-Glucosidase (Strch2 ->Strch3), Extracellular (O16G2e)
   H2O + starch, structure 2 (1,6-{2[1,4-Glc], [1,4-Glc]}) => D-glucose + Maltose  (extracellular space)
   MetaNetX MNXR102084

14. 1,4-beta-D-Glucan glucohydrolase (BGLA), EC 3.2.1.21
   cellobiose + H2O => 2 D-glucose  (cytosol)
   Genes: SMU53_RS06385
   MetaNetX MNXR6106

15. beta-fructofuranosidase (FFSD), EC 3.2.1.26
   H2O + Sucrose 6-phosphate => D-Fructose + D-Glucose 6-phosphate  (cytosol)
   Genes: SMU53_RS05260
   MetaNetX MNXR82862

16. glycogen synthase (ADPGlc) (GLCS1), EC 2.4.1.21
   ADP alpha-D-glucoside(2-) => ADP + Glycogen + H+  (cytosol)
   Genes: SMU53_RS07670
   MetaNetX MNXR80378

17. glycogen phosphorylase (GLCP)
   Glycogen + phosphate => D-Glucose 1-phosphate  (cytosol)
   Genes: (SMU53_RS07795 or I6L88_RS01920 [WP_002273865.1]) or (SMU53_RS07665 or I6L88_RS02045 [WP_002279968.1])
   MetaNetX MNXR93939

18. Alpha-Glucosidase (MALT), EC 3.2.1.20
   H2O + Maltose => 2 D-glucose  (cytosol)
   Genes: I6L88_RS09360 [WP_002280324.1] or SMU53_RS01760
   KEGG R00028; MetaNetX MNXR101350

19. maltose-6-phosphate hydrolase (MALT6PH), EC 3.2.1.122
   H2O + Maltose 6-phosphate => D-Glucose 6-phosphate + D-glucose  (cytosol)
   MetaNetX MNXR93691

20. trehalose-6-phosphate hydrolase (TRE6PH), EC 3.2.1.93
   H2O + alpha,alpha-Trehalose 6-phosphate => D-Glucose 6-phosphate + D-glucose  (cytosol)
   Genes: SMU53_RS07300
   MetaNetX MNXR93690

Genes: SMU53_RS07800, SMU53_RS06385, SMU53_RS05260, SMU53_RS04840, SMU53_RS07795, I6L88_RS01920, SMU53_RS07665, I6L88_RS02045, SMU53_RS07670, I6L88_RS09360, SMU53_RS01760, I6L88_RS06755, SMU53_RS05835, SMU53_RS07300